Starch and sucrose metabolism in Bifidobacterium thermophilum RBL67
Subsystem of KBase model GCF_000347695.1, a genome-scale metabolic model of Bifidobacterium thermophilum RBL67. It holds 9 reactions and 11 genes.
The model file names no subsystems; reactions are grouped by the subsystem or pathway that their identifiers have in BiGG, VMH, KEGG or MetaCyc, so a group may be only a fragment of its pathway.

- H2O + CELB → 2 beta-D-Glucose in the cytosol. cellobiose glucohydrolase (EC 3.2.1.21), encoded by D805_RS02205.
- H2O + Amylotriose ⇌ D-Glucose + Maltose in the cytosol. Maltodextrin glucosidase (maltotriose) (EC 2.4.1.8, 3.2.1.20), encoded by D805_RS08440.
- Maltose + Maltotetraose ⇌ D-Glucose + Maltopentaose in the cytosol. Amylomaltase (maltotetraose) (EC 2.4.1.25, 2.4.1.8, 3.2.1.20), encoded by D805_RS06765 and D805_RS07905.
- Maltose + Maltopentaose ⇌ D-Glucose + Maltohexaose in the cytosol. Amylomaltase (maltopentaose) (EC 2.4.1.25, 2.4.1.8, 3.2.1.20), encoded by D805_RS06765 and D805_RS07905.
- Maltose + Amylotriose ⇌ D-Glucose + Maltotetraose in the cytosol. Amylomaltase (maltotriose) (EC 2.4.1.25, 2.4.1.8, 3.2.1.20), encoded by D805_RS06765 and D805_RS07905.
- H2O + Maltose → 2 D-Glucose in the cytosol. maltose glucohydrolase (EC 3.2.1.20), encoded by D805_RS08440 or D805_RS00590 or (D805_RS07465 and D805_RS06220).
- Maltose ⇌ TRHL in the cytosol. Maltose alpha-D-glucosylmutase (EC 5.4.99.16), encoded by D805_RS07880.
- H2O + 6-Phosphosucrose ⇌ D-glucose-6-phosphate + D-Fructose in the cytosol. Sucrose 6-phosphate fructohydrolase (EC 3.2.1.26), encoded by D805_RS02460.
- Phosphate + Sucrose ⇌ D-Fructose + Glucose-1-phosphate in the cytosol. sucrose:phosphate alpha-D-glucosyltransferase (EC 2.4.1.7), encoded by D805_RS07035 and D805_RS00525.

Genes: D805_RS08440, D805_RS00590, D805_RS07465, D805_RS06220, D805_RS06765, D805_RS07905, D805_RS07880, D805_RS02205, D805_RS02460, D805_RS07035, D805_RS00525